One subsystem of AGORA2 Salmonella enterica subsp enterica serovar Pomona str ATCC 10729, a genome-scale metabolic model of Salmonella enterica subsp enterica serovar Pomona str ATCC 10729, version 2.01: 4 reactions and 5 genes.

1. Dimethylallyltranstransferase, EC 2.5.1.1
   Dimethylallyl diphosphate + Isopentenyl diphosphate => Geranyl diphosphate + Diphosphate  (cytosol)
   Genes: (WP_001047353.1 or SEEPO729_RS02635) and (WP_000348072.1 or SEEPO729_RS16620) and unknown genes
   Rhea 22411; KEGG R01658; MetaNetX MNXR97512

2. Geranyltranstransferase, EC 2.5.1.10
   Geranyl diphosphate + Isopentenyl diphosphate => Farnesyl diphosphate + Diphosphate  (cytosol)
   Genes: ((WP_001047353.1 or SEEPO729_RS02635) and unknown gene and (SEEPO729_RS16620 or WP_000348072.1) and unknown gene) or (WP_000348072.1 or SEEPO729_RS16620)
   Rhea 19364; KEGG R02003; MetaNetX MNXR99634

3. Farnesyltranstransferase, EC 2.5.1.29
   Farnesyl diphosphate + Isopentenyl diphosphate => 2-trans,6-trans,10-trans-geranylgeranyl diphosphate(3-) + Diphosphate  (cytosol)
   Genes: SEEPO729_RS02635 or WP_001047353.1
   MetaNetX MNXR55435

4. Farnesyltranstransferase (Trans, Trans, Cis-Geranylgeranyl Diphosphate-Generating), EC 2.5.1.-
   Farnesyl diphosphate + Isopentenyl diphosphate => Diphosphate + trans,trans,cis-Geranylgeranyl diphosphate  (cytosol)
   Genes: SEEPO729_RS17770
   MetaNetX MNXR99666

Subsystem: Cholesterol metabolism